Drug metabolism - cytochrome P450 in an organism or community that the file does not name
Subsystem of HOT1A3_2OrMore_gapfill_model_SEED_model (wosnat/HOT1A3-model), a genome-scale metabolic model of an organism or community that the file does not name. It holds 4 reactions and 3 genes.
The model file names no subsystems; reactions are grouped by the subsystem or pathway that their identifiers have in BiGG, VMH, KEGG or MetaCyc, so a group may be only a fragment of its pathway.

- GSH + Aldophosphamide ⇌ H2O + 4-Glutathionyl cyclophosphamide in the cytosol_0. 4 glutathionyl cyclophosphamide hydrolase (EC 2.5.1.18), encoded by ACZ81_RS14980.
- NAD + 4-Hydroxy-5-phenyltetrahydro-1,3-oxazin-2-one ⇌ NADH + H+ + 5-Phenyl-1,3-oxazinane-2,4-dione in the cytosol_0. 4-hydroxy-5-phenyltetrahydro-1,3-oxazin-2-one:NAD+ oxidoreductase (EC 1.1.1.1), encoded by ACZ81_RS02770 or ACZ81_RS15785.
- NADH + H+ + Aldophosphamide ⇌ NAD + Alcophosphamide in the cytosol_0. alcophosphamide:NAD+ oxidoreductase (EC 1.1.1.1), encoded by ACZ81_RS02770 or ACZ81_RS15785.
- NAD + 2-Phenyl-1,3-propanediol monocarbamate ⇌ NADH + H+ + 3-Carbamoyl-2-phenylpropionaldehyde in the cytosol_0. 2-phenyl-1,3-propanediol monocarbamate:NAD+ oxidoreductase (EC 1.1.1.1), encoded by ACZ81_RS02770 or ACZ81_RS15785.